# Quorum sensing - Capnocytophaga sp. FDAARGOS_737
KEGG pathway capf02024
Organism: Capnocytophaga sp. FDAARGOS_737 (Prokaryotes > Bacteria > Bacteroidota > Capnocytophaga)
Derived from the reference map by orthology, which does not show that the pathway is active here.
Only part of this genome's gene assignments is listed here.
Class: Cellular Processes > Cellular community - prokaryotes

Quorum sensing (QS) is a regulatory system that allows bacteria to share information about cell density and adjust gene expression accordingly. All QS bacteria produce and release chemical signal molecules called autoinducers (AIs) that increase in concentration as a function of cell density. The most commonly studied AIs belong to one of the following three categories: acylated homoserine lactones, also referred to as AI-1, used by Gram-negative bacteria; peptide signals, used by Gram-positive bacteria; and AI-2, used by both Gram-negative and Gram-positive bacteria. QS can be divided into at least 4 steps: production of AIs by the bacterial cell; release of AIs, either actively or passively, into the surrounding environment; recognition of AIs by specific receptors; and leading to changes in gene regulation once they exceed a threshold concentration. The processes controlled by QS include virulence, competence, conjugation, antibiotic production, motility, sporulation, and biofilm formation.

## Interactions and regulation (reference wiring, genes placed by orthology)
FOC45_10960 [luxS] is linked to R-THMF (relation type not given).

## Genes
FOC45_09080: anthranilate synthase component I family protein [K01657; EC 4.1.3.27]
FOC45_02540: AMP-binding protein [K01897; EC 6.2.1.3]
FOC45_07930: AMP-binding protein [K01897; EC 6.2.1.3]
secA (FOC45_01620): preprotein translocase subunit SecA [K03070; EC 7.4.2.8]
secE (FOC45_01565): preprotein translocase subunit SecE [K03073]
secG (FOC45_02090): preprotein translocase subunit SecG [K03075]
secY (FOC45_10135): preprotein translocase subunit SecY [K03076]
FOC45_04025: signal recognition particle protein [K03106; EC 3.6.5.4]
ftsY (FOC45_07630): fused signal recognition particle receptor [K03110]
yajC (FOC45_03695): preprotein translocase subunit YajC [K03210]
yidC (FOC45_04125): YidC/Oxa1 family membrane protein insertase [K03217]
FOC45_10960: S-ribosylhomocysteine lyase [K07173; EC 4.4.1.21]
ribD (FOC45_10810): bifunctional diaminohydroxyphosphoribosylaminopyrimidine deaminase/5-amino-6-(5-phosphoribosylamino)uracil reductase RibD [K11752; EC 3.5.4.26, 1.1.1.193]
FOC45_02320: efflux transporter outer membrane subunit [K18139]
FOC45_08430: T9SS type B sorting domain-containing protein [K20276]
